Metabolic pathways - Oreochromis niloticus (Nile tilapia) (part 2 of 14)
KEGG pathway onl01100
Organism: Oreochromis niloticus (Nile tilapia) (Eukaryotes > Animals > Fishes > other Teleostei)
The steps and any description are KEGG's general ones. This genome's genes are matched to them by orthology.

N-glycan precursor biosynthesis (module M00055, complete in this genome)
(9) (GlcNAc)2 (Man)6 (PP-Dol)1 <=> (GlcNAc)2 (Man)7 (PP-Dol)1. Dolichyl phosphate D-mannose + G10595 <=> Dolichyl phosphate + G10596 (R06259, EC 2.4.1.259). Catalysed by alpha-1,2-mannosyltransferase: alg9 (100708529).
(10) (GlcNAc)2 (Man)7 (PP-Dol)1 <=> (GlcNAc)2 (Man)8 (PP-Dol)1. Dolichyl phosphate D-mannose + G10596 <=> Dolichyl phosphate + G10597 (R06260, EC 2.4.1.260). Catalysed by alpha-1,6-mannosyltransferase: alg12 (100702718).
(11) (GlcNAc)2 (Man)8 (PP-Dol)1 <=> (GlcNAc)2 (Man)9 (PP-Dol)1. Dolichyl phosphate D-mannose + G10597 <=> Dolichyl phosphate + G00007 (R06261, EC 2.4.1.261). Catalysed by alpha-1,2-mannosyltransferase: alg9.
(12) From the substrate of step 1: Dolichyl phosphate <=> Dolichyl beta-D-glucosyl phosphate. UDP-glucose + Dolichyl phosphate <=> UDP + Dolichyl beta-D-glucosyl phosphate (R01005, EC 2.4.1.117). Catalysed by dolichyl-phosphate beta-glucosyltransferase: alg5 (100707139).
(13) Dolichyl beta-D-glucosyl phosphate + (GlcNAc)2 (Man)9 (PP-Dol)1 <=> (Glc)1 (GlcNAc)2 (Man)9 (PP-Dol)1. Dolichyl D-glucosyl phosphate + G00007 <=> Dolichyl phosphate + G10598 (R06262, EC 2.4.1.267). Catalysed by alpha-1,3-glucosyltransferase: alg6 (100710073).
(14) (Glc)1 (GlcNAc)2 (Man)9 (PP-Dol)1 <=> (Glc)2 (GlcNAc)2 (Man)9 (PP-Dol)1. Dolichyl D-glucosyl phosphate + G10598 <=> Dolichyl phosphate + G10599 (R06263, EC 2.4.1.265). Catalysed by alpha-1,3-glucosyltransferase: alg8 (100700583).
(15) (Glc)2 (GlcNAc)2 (Man)9 (PP-Dol)1 <=> (Glc)3 (GlcNAc)2 (Man)9 (PP-Dol)1. Dolichyl D-glucosyl phosphate + G10599 <=> Dolichyl phosphate + G00008 (R06264, EC 2.4.1.256). Catalysed by alpha-1,2-glucosyltransferase: alg10 (100692975).

Citrate cycle (TCA cycle, Krebs cycle) (module M00009, complete in this genome)
(1) Acetyl-CoA + Oxaloacetate <=> Citrate. Citrate + CoA <=> Acetyl-CoA + H2O + Oxaloacetate (R00351, EC 2.3.3.1). Catalysed by citrate synthase: cs (100708317).
(2) Citrate <=> Isocitrate. Citrate <=> cis-Aconitate + H2O (R01325, EC 4.2.1.3). Catalysed by aconitate hydratase: aco1 (100690705), aco2 (100698186). Then: Isocitrate <=> cis-Aconitate + H2O (R01900, EC 4.2.1.3). Catalysed by aconitate hydratase: aco1, aco2. Alternatively: Citrate <=> Isocitrate (R01324, EC 4.2.1.3). Catalysed by aconitate hydratase: aco1, aco2.
(3) Isocitrate <=> 2-Oxoglutarate. Isocitrate + NADP+ <=> Oxalosuccinate + NADPH + H+ (R01899, EC 1.1.1.42). Catalysed by isocitrate dehydrogenase: idh1 (100690661), 100702411, idh2 (100707874). Then: Oxalosuccinate <=> 2-Oxoglutarate + CO2 (R00268, EC 1.1.1.42). Catalysed by isocitrate dehydrogenase: idh1, 100702411, idh2. Alternatively: Isocitrate + NADP+ <=> 2-Oxoglutarate + CO2 + NADPH + H+ (R00267, EC 1.1.1.42). Catalysed by isocitrate dehydrogenase: idh1, 100702411, idh2. Alternatively: Isocitrate + NAD+ <=> 2-Oxoglutarate + CO2 + NADH + H+ (R00709, EC 1.1.1.41). Catalysed by isocitrate dehydrogenase (NAD+): idh3a (100691871), 100692119, 100692487, idh3g (100707459), idh3b (100711999).
(4) 2-Oxoglutarate + Enzyme N6-(lipoyl)lysine => [Dihydrolipoyllysine-residue succinyltransferase] S-succinyldihydrolipoyllysine. 2-Oxoglutarate + Thiamin diphosphate <=> 3-Carboxy-1-hydroxypropyl-ThPP + CO2 (R00621, EC 1.2.4.2). Catalysed by 2-oxoglutarate dehydrogenase E1 component: ogdhl (100689946), ogdha (100702933), ogdhb (100708951). Then: 3-Carboxy-1-hydroxypropyl-ThPP + Enzyme N6-(lipoyl)lysine <=> [Dihydrolipoyllysine-residue succinyltransferase] S-succinyldihydrolipoyllysine + Thiamin diphosphate (R03316, EC 1.2.4.2). Catalysed by 2-oxoglutarate dehydrogenase E1 component: ogdhl, ogdha, ogdhb. Alternatively: 2-Oxoglutarate + Enzyme N6-(lipoyl)lysine <=> [Dihydrolipoyllysine-residue succinyltransferase] S-succinyldihydrolipoyllysine + CO2 (R01700, EC 1.2.4.2). Catalysed by 2-oxoglutarate dehydrogenase E1 component: ogdhl, ogdha, ogdhb.
(5) [Dihydrolipoyllysine-residue succinyltransferase] S-succinyldihydrolipoyllysine => Succinyl-CoA + Enzyme N6-(dihydrolipoyl)lysine. Succinyl-CoA + Enzyme N6-(dihydrolipoyl)lysine <=> CoA + [Dihydrolipoyllysine-residue succinyltransferase] S-succinyldihydrolipoyllysine (R02570, EC 2.3.1.61). Catalysed by 2-oxoglutarate dehydrogenase E2 component (dihydrolipoamide succinyltransferase): 100689795, dlst (100689951).
(6) Enzyme N6-(dihydrolipoyl)lysine <=> Enzyme N6-(lipoyl)lysine. Enzyme N6-(dihydrolipoyl)lysine + NAD+ <=> Enzyme N6-(lipoyl)lysine + NADH + H+ (R07618, EC 1.8.1.4). Catalysed by dihydrolipoyl dehydrogenase: dld (100705559).
(7) Succinyl-CoA <=> Succinate. GTP + Succinate + CoA <=> GDP + Orthophosphate + Succinyl-CoA (R00432, EC 6.2.1.4). Catalysed by succinyl-CoA synthetase alpha subunit: suclg1 (100710696); succinyl-CoA synthetase beta subunit: suclg2 (100706460), sucla2 (100709891). Alternatively: ITP + Succinate + CoA <=> IDP + Orthophosphate + Succinyl-CoA (R00727, EC 6.2.1.4). Catalysed by succinyl-CoA synthetase alpha subunit: suclg1; succinyl-CoA synthetase beta subunit: suclg2, sucla2.
(8) Succinate <=> Fumarate. Quinone + Succinate <=> Hydroquinone + Fumarate (R02164, EC 1.3.5.1). Catalysed by succinate dehydrogenase (ubiquinone) flavoprotein subunit: sdha (100692881); succinate dehydrogenase (ubiquinone) iron-sulfur subunit: 100705239, sdhb (100712084); succinate dehydrogenase (ubiquinone) cytochrome b560 subunit: sdhc (100694419); succinate dehydrogenase (ubiquinone) membrane anchor subunit: 100698799, sdhdb (109194175), 109199991.
(9) Fumarate <=> (S)-Malate. (S)-Malate <=> Fumarate + H2O (R01082, EC 4.2.1.2). Catalysed by fumarate hydratase, class II: fh (100711722).
(10) (S)-Malate <=> Oxaloacetate. (S)-Malate + NAD+ <=> Oxaloacetate + NADH + H+ (R00342, EC 1.1.1.37). Catalysed by malate dehydrogenase: 100711262, mdh1ab (100711978); malate dehydrogenase: mdh2 (100712273).

Pentose phosphate pathway (Pentose phosphate cycle) (module M00004, complete in this genome)
(1) beta-D-Glucose 6-phosphate <=> D-Glucono-1,5-lactone 6-phosphate. beta-D-Glucose 6-phosphate + NADP+ <=> D-Glucono-1,5-lactone 6-phosphate + NADPH + H+ (R02736, EC 1.1.1.363, 1.1.1.49). Catalysed by glucose-6-phosphate 1-dehydrogenase: g6pdh (100534544), g6pd (100703946); hexose-6-phosphate dehydrogenase: h6pd (100705236). Alternatively: beta-D-Glucose 6-phosphate + NAD+ <=> D-Glucono-1,5-lactone 6-phosphate + NADH + H+ (R10907, EC 1.1.1.363). Catalysed by glucose-6-phosphate 1-dehydrogenase: g6pdh, g6pd.
(2) D-Glucono-1,5-lactone 6-phosphate <=> 6-Phospho-D-gluconate. D-Glucono-1,5-lactone 6-phosphate + H2O <=> 6-Phospho-D-gluconate (R02035, EC 3.1.1.31). Catalysed by 6-phosphogluconolactonase: pgls (100709145); hexose-6-phosphate dehydrogenase: h6pd.
(3) 6-Phospho-D-gluconate <=> D-Ribulose 5-phosphate. 6-Phospho-D-gluconate + NADP+ <=> D-Ribulose 5-phosphate + CO2 + NADPH + H+ (R01528, EC 1.1.1.44). Catalysed by 6-phosphogluconate dehydrogenase: pgd (100705056). Alternatively: 6-Phospho-D-gluconate + NAD+ <=> D-Ribulose 5-phosphate + CO2 + NADH + H+ (R10221, EC 1.1.1.343). Catalysed by 6-phosphogluconate dehydrogenase: pgd.
(4) D-Ribulose 5-phosphate <=> D-Xylulose 5-phosphate (R01529, EC 5.1.3.1). Catalysed by ribulose-phosphate 3-epimerase: rpe (100692108).
(5) From the product of step 3: D-Ribulose 5-phosphate <=> D-Ribose 5-phosphate. D-Ribose 5-phosphate <=> D-Ribulose 5-phosphate (R01056, EC 5.3.1.6). Catalysed by ribose 5-phosphate isomerase A: rpia (100691813).
(6) D-Ribose 5-phosphate + D-Xylulose 5-phosphate <=> Sedoheptulose 7-phosphate + D-Glyceraldehyde 3-phosphate. Sedoheptulose 7-phosphate + D-Glyceraldehyde 3-phosphate <=> D-Ribose 5-phosphate + D-Xylulose 5-phosphate (R01641, EC 2.2.1.1). Catalysed by transketolase: tktb (100534545), 100691863, tkt (100710574).
(7) Sedoheptulose 7-phosphate + D-Glyceraldehyde 3-phosphate <=> D-Erythrose 4-phosphate + D-Fructose 6-phosphate (R08575, EC 2.2.1.2). Catalysed by transaldolase: taldo1 (100701115).
(8) D-Erythrose 4-phosphate + D-Xylulose 5-phosphate <=> D-Fructose 6-phosphate + D-Glyceraldehyde 3-phosphate. D-Fructose 6-phosphate + D-Glyceraldehyde 3-phosphate <=> D-Erythrose 4-phosphate + D-Xylulose 5-phosphate (R01067, EC 2.2.1.1). Catalysed by transketolase: tktb, 100691863, tkt.
(9) D-Fructose 6-phosphate <=> alpha-D-Glucose 6-phosphate. alpha-D-Glucose 6-phosphate <=> D-Fructose 6-phosphate (R13199, EC 5.3.1.9). Catalysed by glucose-6-phosphate isomerase: gpib (100704840), gpia (100712428).
(10) alpha-D-Glucose 6-phosphate <=> beta-D-Glucose 6-phosphate (R02739, EC 5.3.1.9). Catalysed by glucose-6-phosphate isomerase: gpib, gpia.

Glycolysis (Embden-Meyerhof pathway), glucose => pyruvate (module M00001, complete in this genome)
(1) alpha-D-Glucose <=> alpha-D-Glucose 6-phosphate. ATP + alpha-D-Glucose <=> ADP + alpha-D-Glucose 6-phosphate (R01786, EC 2.7.1.1, 2.7.1.2). Catalysed by hexokinase: hk1 (100534535), hki (100534536), 100690676, 100693640, hk2 (100694159), 100712396, 109202912; glucokinase: gck (100695414). Alternatively: alpha-D-Glucose + ADP <=> alpha-D-Glucose 6-phosphate + AMP (R09085, EC 2.7.1.147). Catalysed by ADP-dependent glucokinase: adpgk (100698586), adpgk2 (100699774).
(2) alpha-D-Glucose 6-phosphate <=> D-Fructose 6-phosphate. Reaction R13199 (gpib, gpia), as in step 9 of module M00004.
(3) D-Fructose 6-phosphate <=> D-Fructose 1,6-bisphosphate. ATP + D-Fructose 6-phosphate <=> ADP + D-Fructose 1,6-bisphosphate (R00756, EC 2.7.1.11). Catalysed by 6-phosphofructokinase 1: pfkmb (100534538), pfkpb (100698324), pfkpa (100702375), pfkma (100702997), pfkla (100711660).
(4) D-Fructose 1,6-bisphosphate <=> Glycerone phosphate + D-Glyceraldehyde 3-phosphate (R01068, EC 4.1.2.13). Catalysed by fructose-bisphosphate aldolase, class I: aldoab (100534539), aldob (100694503), aldoca (100696248), aldocb (100704344).
(5) Glycerone phosphate <=> D-Glyceraldehyde 3-phosphate. D-Glyceraldehyde 3-phosphate <=> Glycerone phosphate (R01015, EC 5.3.1.1). Catalysed by triosephosphate isomerase (TIM): tpi (100534540), 100690935, tpi1a (100696029).
(6) D-Glyceraldehyde 3-phosphate <=> 3-Phospho-D-glyceroyl phosphate. D-Glyceraldehyde 3-phosphate + Orthophosphate + NAD+ <=> 3-Phospho-D-glyceroyl phosphate + NADH + H+ (R01061, EC 1.2.1.12). Catalysed by glyceraldehyde 3-phosphate dehydrogenase (phosphorylating): 100696823, gapdh (100704894); glyceraldehyde-3-phosphate dehydrogenase (phosphorylating), spermatogenic: gapdhs (100691260).
(7) 3-Phospho-D-glyceroyl phosphate <=> 3-Phospho-D-glycerate. ATP + 3-Phospho-D-glycerate <=> ADP + 3-Phospho-D-glyceroyl phosphate (R01512, EC 2.7.2.3). Catalysed by phosphoglycerate kinase: pgk1 (100701118).
(8) 3-Phospho-D-glycerate <=> 2-Phospho-D-glycerate. 2-Phospho-D-glycerate <=> 3-Phospho-D-glycerate (R01518, EC 5.4.2.11). Catalysed by 2,3-bisphosphoglycerate-dependent phosphoglycerate mutase: pgam1b (100534541), pgam2 (100691625), 100692737; bisphosphoglycerate/phosphoglycerate mutase: bpgm (100708072).
(9) 2-Phospho-D-glycerate <=> Phosphoenolpyruvate. 2-Phospho-D-glycerate <=> Phosphoenolpyruvate + H2O (R00658, EC 4.2.1.11). Catalysed by enolase 1/2/3: eno2 (100690209), 100696295, eno3 (100699677), eno1b (100700133), eno1a (100701182); enolase 4: eno4 (100698353).
(10) Phosphoenolpyruvate <=> Pyruvate. ATP + Pyruvate <=> ADP + Phosphoenolpyruvate (R00200, EC 2.7.1.40). Catalysed by pyruvate kinase: pkmb (100534543), pkma (100709925), pklr (100711399).

O-glycan biosynthesis, mannose type (core M3) (module M00872, complete in this genome)
(1) Dolichyl phosphate D-mannose + [Protein]-L-serine <=> (Man)1 (Ser/Thr)1. Dolichyl phosphate D-mannose + [Protein]-L-serine <=> Dolichyl phosphate + G13027 (R07620, EC 2.4.1.109). Catalysed by dolichyl-phosphate-mannose-protein mannosyltransferase: pomt1 (100692847), pomt2 (100698761).
(2) (Man)1 (Ser/Thr)1 <=> (GlcNAc)1 (Man)1 (Ser/Thr)1. UDP-N-acetyl-D-glucosamine + G13027 <=> UDP + G13087 (R11407, EC 2.4.1.312). Catalysed by protein O-mannose beta-1,4-N-acetylglucosaminyltransferase: pomgnt2 (100709211).
(3) (GlcNAc)1 (Man)1 (Ser/Thr)1 <=> O-mannose core M3. G13087 + UDP-N-acetyl-D-galactosamine <=> O-mannose core M3 + UDP (R12292, EC 2.4.1.313). Catalysed by beta-1,3-N-acetylgalactosaminyltransferase 2: b3galnt2 (100693767).
(4) O-mannose core M3 <=> Phospho-core M3. O-mannose core M3 + ATP <=> Phospho-core M3 + ADP (R12293, EC 2.7.1.183). Catalysed by glycoprotein-mannosyl O6-kinase: pomk (100700536).
(5) New starting compound: CTP + D-Ribitol 5-phosphate <=> CDP-ribitol. CTP + D-Ribitol 5-phosphate <=> Diphosphate + CDP-ribitol (R02921, EC 2.7.7.40). Catalysed by D-ribitol-5-phosphate cytidylyltransferase: crppa (100701655).
(6) CDP-ribitol + Phospho-core M3 <=> (GalNAc)1 (GlcNAc)1 (Man)1 (Rib-ol)1 (P)2 (Ser/Thr)1. Phospho-core M3 + CDP-ribitol <=> G13093 + CMP (R12294, EC 2.7.8.-). Catalysed by fukutin: fktn (100693284).
(7) (GalNAc)1 (GlcNAc)1 (Man)1 (Rib-ol)1 (P)2 (Ser/Thr)1 <=> (GalNAc)1 (GlcNAc)1 (Man)1 (Rib-ol)2 (P)3 (Ser/Thr)1. G13093 + CDP-ribitol <=> G13094 + CMP (R12295, EC 2.7.8.-). Catalysed by fukutin-related protein: fkrp (100691656).
(8) (GalNAc)1 (GlcNAc)1 (Man)1 (Rib-ol)2 (P)3 (Ser/Thr)1 <=> (GalNAc)1 (GlcNAc)1 (Man)1 (Rib-ol)2 (Xyl)1 (P)3 (Ser/Thr)1. UDP-D-xylose + G13094 <=> UDP + G13095 (R12244, EC 2.4.2.61). Catalysed by alpha-dystroglycan beta1,4-xylosyltransferase: rxylt1 (100696362).
(9) (GalNAc)1 (GlcNAc)1 (Man)1 (Rib-ol)2 (Xyl)1 (P)3 (Ser/Thr)1 <=> (GalNAc)1 (GlcA)1 (GlcNAc)1 (Man)1 (Rib-ol)2 (Xyl)1 (P)3 (Ser/Thr)1. G13095 + UDP-D-glucuronate <=> G13096 + UDP (R12296, EC 2.4.1.-). Catalysed by beta-1,4-glucuronyltransferase 1: b4gat1 (100711477).
(10) (GalNAc)1 (GlcA)1 (GlcNAc)1 (Man)1 (Rib-ol)2 (Xyl)1 (P)3 (Ser/Thr)1 <=> (GalNAc)1 (GlcA)1 (GlcNAc)1 (Man)1 (Rib-ol)2 (Xyl)2 (P)3 (Ser/Thr)1. G13096 + UDP-D-xylose <=> G13097 + UDP (R12297, EC 2.4.2.-). Catalysed by glycosyltransferase-like protein LARGE: large2 (100690862), large1 (100696542).
(11) (GalNAc)1 (GlcA)1 (GlcNAc)1 (Man)1 (Rib-ol)2 (Xyl)2 (P)3 (Ser/Thr)1 <=> (GalNAc)1 (GlcA)2 (GlcNAc)1 (Man)1 (Rib-ol)2 (Xyl)2 (P)3 (Ser/Thr)1. G13097 + UDP-D-glucuronate <=> G13098 + UDP (R12298, EC 2.4.1.-). Catalysed by glycosyltransferase-like protein LARGE: large2, large1.

De novo purine biosynthesis, PRPP + glutamine => IMP (module M00048, complete in this genome)
(1) 5-Phospho-alpha-D-ribose 1-diphosphate + L-Glutamine <=> 5-Phosphoribosylamine. 5-Phosphoribosylamine + Diphosphate + L-Glutamate <=> L-Glutamine + 5-Phospho-alpha-D-ribose 1-diphosphate + H2O (R01072, EC 2.4.2.14). Catalysed by amidophosphoribosyltransferase: ppat (100712173).
(2) 5-Phosphoribosylamine <=> 5'-Phosphoribosylglycinamide. ATP + 5-Phosphoribosylamine + Glycine <=> ADP + Orthophosphate + 5'-Phosphoribosylglycinamide (R04144, EC 6.3.4.13). Catalysed by phosphoribosylamine--glycine ligase / phosphoribosylglycinamide formyltransferase / phosphoribosylformylglycinamidine cyclo-ligase: gart (100706422).
(3) 5'-Phosphoribosylglycinamide <=> 5'-Phosphoribosyl-N-formylglycinamide. 10-Formyltetrahydrofolate + 5'-Phosphoribosylglycinamide <=> Tetrahydrofolate + 5'-Phosphoribosyl-N-formylglycinamide (R04325, EC 2.1.2.2). Catalysed by phosphoribosylamine--glycine ligase / phosphoribosylglycinamide formyltransferase / phosphoribosylformylglycinamidine cyclo-ligase: gart.
(4) 5'-Phosphoribosyl-N-formylglycinamide <=> 2-(Formamido)-N1-(5'-phosphoribosyl)acetamidine. ATP + 5'-Phosphoribosyl-N-formylglycinamide + L-Glutamine + H2O <=> ADP + Orthophosphate + 2-(Formamido)-N1-(5'-phosphoribosyl)acetamidine + L-Glutamate (R04463, EC 6.3.5.3). Catalysed by phosphoribosylformylglycinamidine synthase: pfas (100704221).
(5) 2-(Formamido)-N1-(5'-phosphoribosyl)acetamidine <=> Aminoimidazole ribotide. ATP + 2-(Formamido)-N1-(5'-phosphoribosyl)acetamidine <=> ADP + Orthophosphate + Aminoimidazole ribotide (R04208, EC 6.3.3.1). Catalysed by phosphoribosylamine--glycine ligase / phosphoribosylglycinamide formyltransferase / phosphoribosylformylglycinamidine cyclo-ligase: gart.
(6) Aminoimidazole ribotide <=> 5-Carboxyamino-1-(5-phospho-D-ribosyl)imidazole. Reaction R07404. No gene is listed for this step.
(7) 5-Carboxyamino-1-(5-phospho-D-ribosyl)imidazole <=> 1-(5-Phospho-D-ribosyl)-5-amino-4-imidazolecarboxylate. Reaction R07405. No gene is listed for this step.
* Alternative to steps 6-7: Aminoimidazole ribotide <=> 1-(5-Phospho-D-ribosyl)-5-amino-4-imidazolecarboxylate. 1-(5-Phospho-D-ribosyl)-5-amino-4-imidazolecarboxylate <=> Aminoimidazole ribotide + CO2 (R04209, EC 4.1.1.21). Catalysed by phosphoribosylaminoimidazole carboxylase / phosphoribosylaminoimidazole-succinocarboxamide synthase: 100704318, 102077476, 102078617, 102079785, paics (109194371), 109199026, 109199183.
(8) 1-(5-Phospho-D-ribosyl)-5-amino-4-imidazolecarboxylate <=> 1-(5'-Phosphoribosyl)-5-amino-4-(N-succinocarboxamide)-imidazole. ATP + 1-(5-Phospho-D-ribosyl)-5-amino-4-imidazolecarboxylate + L-Aspartate <=> ADP + Orthophosphate + 1-(5'-Phosphoribosyl)-5-amino-4-(N-succinocarboxamide)-imidazole (R04591, EC 6.3.2.6). Catalysed by phosphoribosylaminoimidazole carboxylase / phosphoribosylaminoimidazole-succinocarboxamide synthase: 100704318, 102077476, 102078617, 102079785, paics, 109199026, 109199183.
(9) 1-(5'-Phosphoribosyl)-5-amino-4-(N-succinocarboxamide)-imidazole <=> 1-(5'-Phosphoribosyl)-5-amino-4-imidazolecarboxamide. 1-(5'-Phosphoribosyl)-5-amino-4-(N-succinocarboxamide)-imidazole <=> Fumarate + 1-(5'-Phosphoribosyl)-5-amino-4-imidazolecarboxamide (R04559, EC 4.3.2.2). Catalysed by adenylosuccinate lyase: 100700633, 100706371, 100706639, 109194363.
(10) 1-(5'-Phosphoribosyl)-5-amino-4-imidazolecarboxamide <=> 1-(5'-Phosphoribosyl)-5-formamido-4-imidazolecarboxamide. 10-Formyltetrahydrofolate + 1-(5'-Phosphoribosyl)-5-amino-4-imidazolecarboxamide <=> Tetrahydrofolate + 1-(5'-Phosphoribosyl)-5-formamido-4-imidazolecarboxamide (R04560, EC 2.1.2.3). Catalysed by phosphoribosylaminoimidazolecarboxamide formyltransferase / IMP cyclohydrolase: atic (100701729).
(11) 1-(5'-Phosphoribosyl)-5-formamido-4-imidazolecarboxamide <=> IMP. IMP + H2O <=> 1-(5'-Phosphoribosyl)-5-formamido-4-imidazolecarboxamide (R01127, EC 3.5.4.10). Catalysed by phosphoribosylaminoimidazolecarboxamide formyltransferase / IMP cyclohydrolase: atic.

Lysine degradation, lysine => saccharopine => acetoacetyl-CoA (module M00032, complete in this genome)
(1) L-Lysine <=> N6-(L-1,3-Dicarboxypropyl)-L-lysine. N6-(L-1,3-Dicarboxypropyl)-L-lysine + NADP+ + H2O <=> L-Lysine + 2-Oxoglutarate + NADPH + H+ (R00716, EC 1.5.1.8). Catalysed by alpha-aminoadipic semialdehyde synthase: aass (100700037).
(2) N6-(L-1,3-Dicarboxypropyl)-L-lysine <=> L-2-Aminoadipate 6-semialdehyde. N6-(L-1,3-Dicarboxypropyl)-L-lysine + NAD+ + H2O <=> L-Glutamate + L-2-Aminoadipate 6-semialdehyde + NADH + H+ (R02313, EC 1.5.1.9). Catalysed by alpha-aminoadipic semialdehyde synthase: aass.
(3) L-2-Aminoadipate 6-semialdehyde <=> L-2-Aminoadipate. L-2-Aminoadipate 6-semialdehyde + NAD+ + H2O <=> L-2-Aminoadipate + NADH + H+ (R03102, EC 1.2.1.31). Catalysed by aldehyde dehydrogenase family 7 member A1: aldh7a1 (100699093). Alternatively: L-2-Aminoadipate 6-semialdehyde + NADP+ + H2O <=> L-2-Aminoadipate + NADPH + H+ (R03103, EC 1.2.1.31). Catalysed by aldehyde dehydrogenase family 7 member A1: aldh7a1.
(4) L-2-Aminoadipate <=> 2-Oxoadipate. L-2-Aminoadipate + 2-Oxoglutarate <=> 2-Oxoadipate + L-Glutamate (R01939, EC 2.6.1.39). Catalysed by kynurenine/2-aminoadipate aminotransferase: aadat (100694950).
(5) 2-Oxoadipate + Enzyme N6-(lipoyl)lysine => [Dihydrolipoyllysine-residue succinyltransferase] S-glutaryldihydrolipoyllysine. 2-Oxoadipate + Enzyme N6-(lipoyl)lysine <=> [Dihydrolipoyllysine-residue succinyltransferase] S-glutaryldihydrolipoyllysine + CO2 (R01940, EC 1.2.4.-). Catalysed by 2-oxoadipate dehydrogenase E1 component: dhtkd1 (100705674). Alternatively: 2-Oxoadipate + Thiamin diphosphate <=> 4-Carboxy-1-hydroxybutyryl-ThPP + CO2 (R13166, EC 1.2.4.-). Catalysed by 2-oxoadipate dehydrogenase E1 component: dhtkd1. Then: 4-Carboxy-1-hydroxybutyryl-ThPP + Enzyme N6-(lipoyl)lysine <=> [Dihydrolipoyllysine-residue succinyltransferase] S-glutaryldihydrolipoyllysine + Thiamin diphosphate (R13167, EC 1.2.4.-). Catalysed by 2-oxoadipate dehydrogenase E1 component: dhtkd1.
(6) [Dihydrolipoyllysine-residue succinyltransferase] S-glutaryldihydrolipoyllysine => Glutaryl-CoA. Glutaryl-CoA + Enzyme N6-(dihydrolipoyl)lysine <=> CoA + [Dihydrolipoyllysine-residue succinyltransferase] S-glutaryldihydrolipoyllysine (R02571, EC 2.3.1.61). Catalysed by 2-oxoglutarate dehydrogenase E2 component (dihydrolipoamide succinyltransferase): 100689795, dlst.
* Alternative to steps 5-6: 2-Oxoadipate <=> Glutaryl-CoA. 2-Oxoadipate + CoA + NAD+ <=> Glutaryl-CoA + CO2 + NADH + H+ (R01933, EC 1.2.1.-). Catalysed by dihydrolipoyl dehydrogenase: dld; 2-oxoglutarate dehydrogenase E2 component (dihydrolipoamide succinyltransferase): 100689795, dlst; 2-oxoadipate dehydrogenase E1 component: dhtkd1.
(7) New starting compound: Enzyme N6-(dihydrolipoyl)lysine <=> Enzyme N6-(lipoyl)lysine. Reaction R07618 (dld), as in step 6 of module M00009.
(8) From the product of step 6: Glutaryl-CoA <=> Crotonoyl-CoA. Glutaryl-CoA + Electron-transferring flavoprotein <=> Crotonoyl-CoA + Reduced electron-transferring flavoprotein + CO2 (R02488, EC 1.3.8.6). Catalysed by glutaryl-CoA dehydrogenase: gcdha (100701127), gcdhb (100704678).
(9) Crotonoyl-CoA <=> (S)-3-Hydroxybutanoyl-CoA. Reaction R03026 (echs1, ehhadh, hadhab, hadhaa), as in step 26 of module M00087.
(10) (S)-3-Hydroxybutanoyl-CoA <=> Acetoacetyl-CoA. Reaction R01975 (hadh, ehhadh), as in step 27 of module M00087.

Methionine salvage pathway (module M00034, complete in this genome)
(1) L-Methionine <=> S-Adenosyl-L-methionine. Orthophosphate + Diphosphate + S-Adenosyl-L-methionine <=> ATP + L-Methionine + H2O (R00177, EC 2.5.1.6). Catalysed by S-adenosylmethionine synthetase: mat2b (100695434), 100697074, mat2al (100699062), mat2aa (100702352), mat2ab (100703457), mat1a (100709625).
(2) S-Adenosyl-L-methionine <=> S-Adenosylmethioninamine. S-Adenosyl-L-methionine + H+ <=> S-Adenosylmethioninamine + CO2 (R00178, EC 4.1.1.50). Catalysed by S-adenosylmethionine decarboxylase: amd1 (100699951).
(3) S-Adenosylmethioninamine <=> 5'-Methylthioadenosine. S-Adenosylmethioninamine + Putrescine <=> 5'-Methylthioadenosine + Spermidine (R01920, EC 2.5.1.16). Catalysed by spermidine synthase: srm (100697781).
(4) 5'-Methylthioadenosine <=> 5-Methylthio-D-ribose. Reaction R01401. No gene is listed for this step.
(5) 5-Methylthio-D-ribose <=> S-Methyl-5-thio-D-ribose 1-phosphate. Reaction R04143. No gene is listed for this step.
* Alternative to steps 4-5: 5'-Methylthioadenosine <=> S-Methyl-5-thio-D-ribose 1-phosphate. 5'-Methylthioadenosine + Orthophosphate <=> Adenine + S-Methyl-5-thio-D-ribose 1-phosphate (R01402, EC 2.4.2.28). Catalysed by 5'-methylthioadenosine phosphorylase: mtap (100707643); purine-nucleoside/S-methyl-5'-thioadenosine phosphorylase / adenosine deaminase: lacc1 (100708543).
(6) S-Methyl-5-thio-D-ribose 1-phosphate <=> S-Methyl-5-thio-D-ribulose 1-phosphate (R04420, EC 5.3.1.23). Catalysed by methylthioribose-1-phosphate isomerase: mri1 (100708933).
(7) S-Methyl-5-thio-D-ribulose 1-phosphate <=> 2,3-Diketo-5-methylthiopentyl-1-phosphate. S-Methyl-5-thio-D-ribulose 1-phosphate <=> 2,3-Diketo-5-methylthiopentyl-1-phosphate + H2O (R07392, EC 4.2.1.109). Catalysed by methylthioribulose-1-phosphate dehydratase: apip (100697889).
(8) 2,3-Diketo-5-methylthiopentyl-1-phosphate <=> 2-Hydroxy-3-keto-5-methylthiopentenyl-1-phosphate. Reaction R07393. No gene is listed for this step.
(9) 2-Hydroxy-3-keto-5-methylthiopentenyl-1-phosphate <=> 1,2-Dihydroxy-5-(methylthio)pent-1-en-3-one. Reaction R07394. No gene is listed for this step.
* Alternative to steps 8-9: 2,3-Diketo-5-methylthiopentyl-1-phosphate <=> 1,2-Dihydroxy-5-(methylthio)pent-1-en-3-one. 2,3-Diketo-5-methylthiopentyl-1-phosphate + H2O <=> 1,2-Dihydroxy-5-(methylthio)pent-1-en-3-one + Orthophosphate (R07395, EC 3.1.3.77). Catalysed by enolase-phosphatase E1: enoph1 (100692563).
(10) 1,2-Dihydroxy-5-(methylthio)pent-1-en-3-one <=> 4-Methylthio-2-oxobutanoic acid. 1,2-Dihydroxy-5-(methylthio)pent-1-en-3-one + Oxygen <=> 4-Methylthio-2-oxobutanoic acid + Formate (R07364, EC 1.13.11.54). Catalysed by 1,2-dihydroxy-3-keto-5-methylthiopentene dioxygenase: adi1 (100693569).
(11) 4-Methylthio-2-oxobutanoic acid <=> L-Methionine. 4-Methylthio-2-oxobutanoic acid + L-Glutamate <=> L-Methionine + 2-Oxoglutarate (R07396, EC 2.6.1.5). Catalysed by tyrosine aminotransferase: tat (100703949).

Leucine degradation, leucine => acetoacetate + acetyl-CoA (module M00036, complete in this genome)
(1) L-Leucine <=> 4-Methyl-2-oxopentanoate. L-Leucine + 2-Oxoglutarate <=> 4-Methyl-2-oxopentanoate + L-Glutamate (R01090, EC 2.6.1.42). Catalysed by branched-chain amino acid aminotransferase: bcat1 (100707807), bcat2 (100711018).
(2) 4-Methyl-2-oxopentanoate + Enzyme N6-(lipoyl)lysine => [Dihydrolipoyllysine-residue (2-methylpropanoyl)transferase] S-(3-methylbutanoyl)dihydrolipoyllysine. 4-Methyl-2-oxopentanoate + Thiamin diphosphate <=> 3-Methyl-1-hydroxybutyl-ThPP + CO2 (R07601, EC 1.2.4.4). Catalysed by 2-oxoisovalerate dehydrogenase E1 component subunit alpha: bckdha (100706080); 2-oxoisovalerate dehydrogenase E1 component subunit beta: bckdhb (100693722). Then: 3-Methyl-1-hydroxybutyl-ThPP + Enzyme N6-(lipoyl)lysine <=> [Dihydrolipoyllysine-residue (2-methylpropanoyl)transferase] S-(3-methylbutanoyl)dihydrolipoyllysine + Thiamin diphosphate (R07602, EC 1.2.4.4). Catalysed by 2-oxoisovalerate dehydrogenase E1 component subunit alpha: bckdha; 2-oxoisovalerate dehydrogenase E1 component subunit beta: bckdhb.
(3) [Dihydrolipoyllysine-residue (2-methylpropanoyl)transferase] S-(3-methylbutanoyl)dihydrolipoyllysine <=> 3-Methylbutanoyl-CoA + Enzyme N6-(dihydrolipoyl)lysine. 3-Methylbutanoyl-CoA + Enzyme N6-(dihydrolipoyl)lysine <=> CoA + [Dihydrolipoyllysine-residue (2-methylpropanoyl)transferase] S-(3-methylbutanoyl)dihydrolipoyllysine (R04097, EC 2.3.1.168). Catalysed by 2-oxoisovalerate dehydrogenase E2 component (dihydrolipoyl transacylase): dbt (100691740).
(4) Enzyme N6-(dihydrolipoyl)lysine <=> Enzyme N6-(lipoyl)lysine. Reaction R07618 (dld), as in step 6 of module M00009.
(5) From the product of step 3: 3-Methylbutanoyl-CoA <=> 3-Methylcrotonyl-CoA. 3-Methylbutanoyl-CoA + FAD <=> 3-Methylcrotonyl-CoA + FADH2 (R04095, EC 1.3.8.4, 1.3.8.7). Catalysed by acyl-CoA dehydrogenase: acadm; isovaleryl-CoA dehydrogenase: ivd (100702383).
(6) 3-Methylcrotonyl-CoA <=> 3-Methylglutaconyl-CoA. ATP + 3-Methylcrotonyl-CoA + HCO3- <=> ADP + Orthophosphate + 3-Methylglutaconyl-CoA (R04138, EC 6.4.1.4). Catalysed by 3-methylcrotonyl-CoA carboxylase alpha subunit: mccc1 (100707145); 3-methylcrotonyl-CoA carboxylase beta subunit: mccc2 (100694545), si:ch211-198n5.11 (100697026).
(7) 3-Methylglutaconyl-CoA <=> (S)-3-Hydroxy-3-methylglutaryl-CoA. (S)-3-Hydroxy-3-methylglutaryl-CoA <=> 3-Methylglutaconyl-CoA + H2O (R02085, EC 4.2.1.18). Catalysed by methylglutaconyl-CoA hydratase: 100697484, auh (100700973), 102078228.
(8) (S)-3-Hydroxy-3-methylglutaryl-CoA <=> Acetoacetate. (S)-3-Hydroxy-3-methylglutaryl-CoA <=> Acetyl-CoA + Acetoacetate (R01360, EC 4.1.3.4). Catalysed by hydroxymethylglutaryl-CoA lyase: hmgcll1 (100697128), hmgcl (100710578).

GPI-anchor biosynthesis, core oligosaccharide (module M00065, complete in this genome)
(1) 1-Phosphatidyl-D-myo-inositol <=> (GlcNAc)1 (Ino-P)1. UDP-N-acetyl-D-glucosamine + 1-Phosphatidyl-D-myo-inositol <=> UDP + G00143 (R05916, EC 2.4.1.198). Catalysed by phosphatidylinositol N-acetylglucosaminyltransferase subunit A: piga (100698245); phosphatidylinositol N-acetylglucosaminyltransferase subunit H: pigh (100693596); phosphatidylinositol N-acetylglucosaminyltransferase subunit C: pigc (100705737); phosphatidylinositol N-acetylglucosaminyltransferase subunit Q: pigq (100704865); phosphatidylinositol N-acetylglucosaminyltransferase subunit P: pigp (100704124); dolichol phosphate-mannose biosynthesis regulatory protein: dpm2 (100700803); phosphatidylinositol N-acetylglucosaminyltransferase subunit Y: pyurf (100703680).
(2) (GlcNAc)1 (Ino-P)1 <=> (GlcN)1 (Ino-P)1. G00143 + H2O <=> G00144 + Acetate (R05917, EC 3.5.1.89). Catalysed by N-acetylglucosaminylphosphatidylinositol deacetylase: pigl (100708562).
(3) (GlcN)1 (Ino-P)1 <=> (GlcN)1 (Ino(acyl)-P)1. G00144 + Palmitoyl-CoA <=> G00145 + CoA (R05918, EC 2.3.-.-). Catalysed by glucosaminylphosphatidylinositol acyltransferase: pigw (100700321).
(4) (GlcN)1 (Ino(acyl)-P)1 <=> (GlcN)1 (Ino(acyl)-P)1 (Man)1. Dolichyl phosphate D-mannose + G00145 <=> Dolichyl phosphate + G00146 (R05919, EC 2.4.1.-). Catalysed by GPI mannosyltransferase 1 subunit M: pigm (100696854); GPI mannosyltransferase 1 subunit X: pigx (100709314).
(5) (GlcN)1 (Ino(acyl)-P)1 (Man)1 <=> (GlcN)1 (Ino(acyl)-P)1 (Man)2. G00146 + Dolichyl phosphate D-mannose <=> G13128 + Dolichyl phosphate (R12350, EC 2.4.1.-). Catalysed by GPI mannosyltransferase 2: pigv (100696205).
(6) (GlcN)1 (Ino(acyl)-P)1 (Man)2 <=> (GlcN)1 (Ino(acyl)-P)1 (Man)2 (EtN)1 (P)1. G13128 + Phosphatidylethanolamine <=> G00148 + 1,2-Diacyl-sn-glycerol (R12351, EC 2.7.-.-). Catalysed by GPI ethanolamine phosphate transferase 1: pign (100690276).
(7) (GlcN)1 (Ino(acyl)-P)1 (Man)2 (EtN)1 (P)1 <=> (GlcN)1 (Ino(acyl)-P)1 (Man)3 (EtN)1 (P)1. Dolichyl phosphate D-mannose + G00148 <=> Dolichyl phosphate + G00149 (R05922, EC 2.4.1.-). Catalysed by GPI mannosyltransferase 3: pigb (100708246).
